AGORA2 Streptococcus pneumoniae EU NP02: Aminosugar metabolism
Organism: Streptococcus pneumoniae EU NP02
14 reactions and 20 genes.

reaction | equation | compartment | EC | gene rule | PMID
N-Acetylneuraminate lyase | N-acetylneuraminate → N-acetyl-D-mannosamine + Pyruvate | cytosol | 4.1.3.3 | CN67_RS11060 or CN67_RS07635 | -
N-Acetyl-D-Mannosamine Kinase | N-acetyl-D-mannosamine + ATP → N-acetyl-D-mannosamine 6-phosphate(2-) + ADP + H+ | cytosol | 2.7.1.60 | CN67_RS07640 or CN67_RS11035 or CN67_RS13265 | -
N-acetylmannosamine 6-phosphate epimerase | N-acetyl-D-mannosamine 6-phosphate(2-) ⇌ N-acetyl-D-glucosamine 6-phosphate(2-) | cytosol | 5.1.3.9 | CN67_RS11065 or CN67_RS07600 | -
N-Acetylglucosamine-6-Phosphate Deacetylase | N-acetyl-D-glucosamine 6-phosphate(2-) + H2O → Acetate + D-Glucosamine 6-phosphate | cytosol | 3.5.1.25 | CN67_RS12760 | -
Glucosamine-6-Phosphate Deaminase | D-Glucosamine 6-phosphate + H2O → D-Fructose 6-phosphate + Ammonium | cytosol | 3.5.99.6 | CN67_RS11410 | -
Glutamine-Fructose-6-Phosphate Transaminase | D-Fructose 6-phosphate + L-glutamine → D-Glucosamine 6-phosphate + L-glutamate | cytosol | 2.6.1.16 | 760878.3.274.peg | -
UDP-N-acetyl-D-glucosamine 2-epimerase (Hydrolysis) | H2O + UDP-N-acetyl-alpha-D-glucosamine(2-) ⇌ N-acetyl-D-mannosamine + H+ + UDP | cytosol | 3.2.1.183, 5.1.3.14, 5.1.3.7 | CN67_RS04915 | -
Hexosaminidase | N,N-diacetylchitobiose + H2O ⇌ 2 N-acetyl-D-glucosamine | cytosol | 3.2.1.52 | CN67_RS03520 | -
CMP Sialic Acid Synthase | N-acetylneuraminate + CTP → CMP-N-acetyl-beta-neuraminate(2-) + Diphosphate | cytosol | 2.7.7.43 | CN67_RS11555 | -
UDP-N-Acetylglucosamine Diphosphorylase | N-Acetyl-D-glucosamine 1-phosphate + H+ + UTP → Diphosphate + UDP-N-acetyl-alpha-D-glucosamine(2-) | cytosol | 2.7.7.23 | 760878.3.1330_5_4.peg | -
UDP-N-acetylglucosamine 2-epimerase | UDP-N-acetyl-alpha-D-glucosamine(2-) ⇌ UDP-N-acetyl-D-mannosamine | cytosol | 5.1.3.14 | CN67_RS04915 | -
beta-1,4-N-acetylmannosaminyltransferase | UDP-N-acetyl-D-mannosamine + Undecaprenyl diphospho N-acetyl-glucosamine ⇌ N-Acetyl-beta-D-mannosaminyl-1,4-N-acetyl-D- glucosaminyldiphosphoundecaprenol + H+ + UDP | cytosol | 2.4.1.187 | CN67_RS04890 | -
UDP-N-Acetylglucosamine 4-Epimerase | UDP-N-acetyl-alpha-D-glucosamine(2-) ⇌ UDP-N-acetyl-D-galactosamine(2-) | cytosol | 5.1.3.7 | CN67_RS07975 or CN67_RS06840 or CN67_RS07010 | -
UDP-N-acetylglucosamine 1-carboxyvinyltransferase (EC 2.5.1.7) | Phosphoenolpyruvate + UDP-N-acetyl-alpha-D-glucosamine(2-) ⇌ phosphate + UDP-N-acetyl-3-O-(1-carboxyvinyl)-D-glucosamine | cytosol | 2.5.1.7 | CN67_RS12295 or CN67_RS09980 | -